Ruminiclostridium_6 (cgj-tang/MAMBO_MCMC_run): Lysine biosynthesis
Organism: an organism or community that the file does not name
8 reactions and 7 genes.
The model file names no subsystems; reactions are grouped by the subsystem or pathway that their identifiers have in BiGG, VMH, KEGG or MetaCyc, so a group may be only a fragment of its pathway.

1. LL-2,6-Diaminoheptanedioate 2-epimerase (rxn01974_c0), EC 5.1.1.7
   LL-2,6-Diaminopimelate ⇌ meso-2,6-Diaminopimelate  (cytosol_0)
   Genes: kb|g.2148.peg.1181

2. meso-2,6-diaminoheptanedioate:NADP+ oxidoreductase (deaminating) (rxn01991_c0), EC 1.4.1.16
   H2O + NADP + meso-2,6-Diaminopimelate ⇌ NADPH + NH3 + H+ + L-2-Amino-6-oxopimelate  (cytosol_0)
   Genes: kb|g.2148.peg.2314

3. rxn03012 (rxn03012_c0), EC 3.5.99.-
   L-2-Amino-6-oxopimelate → H2O + H+ + tetrahydrodipicolinate  (cytosol_0)
   Genes: unknown gene

4. LL-2,6-diaminoheptanedioate:2-oxoglutarate aminotransferase (rxn07441_c0), EC 2.6.1.83
   2-Oxoglutarate + LL-2,6-Diaminopimelate ⇌ H2O + L-Glutamate + H+ + tetrahydrodipicolinate  (cytosol_0)
   Genes: kb|g.2148.peg.1030

5. 2,3,4,5-Tetrahydrodipicolinate:NADP+ oxidoreductase (rxn02929_c0), EC 1.3.1.26
   NADP + tetrahydrodipicolinate ⇌ NADPH + H+ + Dihydrodipicolinate  (cytosol_0)
   Genes: kb|g.2148.peg.444

6. UDP-N-acetylmuramoyl-L-alanyl-D-glutamate:meso-2,6- (rxn02011_c0), EC 6.3.2.13
   ATP + meso-2,6-Diaminopimelate + UDP-N-acetylmuramoyl-L-alanyl-D-glutamate → ADP + Phosphate + H+ + UDP-N-acetylmuramoyl-L-alanyl-D-gamma-glutamyl-meso-2-6-diaminopimelate  (cytosol_0)
   Genes: kb|g.2148.peg.1598

7. UDP-N-acetylmuramoyl-L-alanyl-D-glutamyl-meso-2,6- (rxn03164_c0), EC 6.3.2.10, 6.3.2.15
   ATP + Ala-Ala + UDP-N-acetylmuramoyl-L-alanyl-D-gamma-glutamyl-meso-2-6-diaminopimelate → ADP + Phosphate + H+ + UDP-N-acetylmuramoyl-L-alanyl-D-glutamyl-6-carboxy-L-lysyl-D-alanyl- D-alanine  (cytosol_0)
   Genes: kb|g.2148.peg.1223

8. meso-2,6-Diaminoheptanedioate carboxy-lyase (rxn00313_c0), EC 4.1.1.20
   H+ + meso-2,6-Diaminopimelate → CO2 + L-Lysine  (cytosol_0)
   Genes: kb|g.2148.peg.1729